AGORA2 Lachnoclostridium nov ERR2230115: NAD metabolism
Organism: Lachnoclostridium nov ERR2230115
16 reactions and 13 genes.
Reactions are grouped by the subsystem they have in other AGORA2 strains.

reaction | equation | compartment | EC | gene rule | PMID
ASPO1: L-aspartate oxidase | L-aspartate + H2O + O2 → Hydrogen peroxide + Ammonium + Oxaloacetate | cytoplasm | 1.4.3.16 | ERR2230115.contigs.RAST.CDS.1544 or ERR2230115.contigs.RAST.CDS.1508 | -
ASPO5: L-aspartate oxidase | L-aspartate + Fumarate → H+ + Iminoaspartate + Succinate | cytoplasm | 1.4.3.16 | - | -
QULNS: quinolinate synthase | Dihydroxyacetone phosphate + Iminoaspartate → 2 H2O + phosphate + quinolinate(2-) | cytoplasm | 4.1.99.- | ERR2230115.contigs.RAST.CDS.1511 | -
NNDPR: Nicotinate-Nucleotide Diphosphorylase (Carboxylating) | 2 H+ + 5-Phospho-alpha-D-ribose 1-diphosphate + quinolinate(2-) → CO2 + Nicotinate D-ribonucleotide + Diphosphate | cytoplasm | 2.4.2.19 | ERR2230115.contigs.RAST.CDS.1509 | -
NNATr: Nicotinate-Nucleotide Adenylyltransferase | ATP + H+ + Nicotinate D-ribonucleotide → Deamino-NAD+ + Diphosphate | cytoplasm | 2.7.7.1, 2.7.7.18 | ERR2230115.contigs.RAST.CDS.2913 | -
NADS1: NAD synthase (nh3) | ATP + Deamino-NAD+ + Ammonium → AMP + H+ + NAD+ + Diphosphate | cytoplasm | 6.3.1.5, 6.3.5.1 | ERR2230115.contigs.RAST.CDS.639 or ERR2230115.contigs.RAST.CDS.2353 | -
NADS2: NAD Synthase (Glutamine-Hydrolysing) | ATP + Deamino-NAD+ + L-glutamine + H2O → AMP + L-glutamate + H+ + NAD+ + Diphosphate | cytoplasm | 6.3.5.1 | ERR2230115.contigs.RAST.CDS.2353 | -
NNDMBRT: Nicotinate-nucleotide dimethylbenzimidazole phosphoribosyltransferase | 5,6-Dimethylbenzimidazole + Nicotinate D-ribonucleotide → N1-(5-Phospho-alpha-D-ribosyl)-5,6-dimethylbenzimidazole + H+ + Nicotinate | cytoplasm | 2.4.2.21 | ERR2230115.contigs.RAST.CDS.481 | -
NAPRT: NAPRTase | H+ + Nicotinate + 5-Phospho-alpha-D-ribose 1-diphosphate → Nicotinate D-ribonucleotide + Diphosphate | cytoplasm | 2.4.2.11 | ERR2230115.contigs.RAST.CDS.3292 | -
NP1_r: nucleotide phosphatase | H+ + Nicotinate + alpha-D-Ribose 1-phosphate ⇌ Nicotinate D-ribonucleoside + phosphate | cytoplasm | 2.4.2.1 | ERR2230115.contigs.RAST.CDS.1826 | -
ASPO6: L-aspartate oxidase | L-aspartate + O2 → Hydrogen peroxide + H+ + Iminoaspartate | cytoplasm | 1.4.3.16 | ERR2230115.contigs.RAST.CDS.1508 or ERR2230115.contigs.RAST.CDS.1544 | -
NADK: NAD Kinase | ATP + NAD+ → ADP + H+ + NADP+ | cytoplasm | 2.7.1.23 | ERR2230115.contigs.RAST.CDS.3132 | -
NADK2: NAD kinase (dTTP) | dTTP + NAD+ → dTDP + H+ + NADP+ | cytoplasm | 2.7.1.23 | ERR2230115.contigs.RAST.CDS.3132 | -
PNP: Purine-Nucleoside Phosphorylase | phosphate + N-Ribosylnicotinamide ⇌ H+ + Nicotinamide + alpha-D-Ribose 1-phosphate | cytoplasm | 2.4.2.-, 2.4.2.1 | ERR2230115.contigs.RAST.CDS.1826 | -
NMNS: Nicotinamide Ribotide (NMN) Synthetase | H+ + Nicotinamide + 5-Phospho-alpha-D-ribose 1-diphosphate → NMN + Diphosphate | cytoplasm | 2.4.2.12 | ERR2230115.contigs.RAST.CDS.638 | -
NNAM: nicotinamidase | H2O + Nicotinamide → Nicotinate + Ammonium | cytoplasm | 3.5.1.19 | ERR2230115.contigs.RAST.CDS.642 | -